One subsystem of Path2Models BMID000000140470, a genome-scale metabolic model of Shewanella loihica (strain ATCC BAA-1088 / PV-4): 27 reactions and 32 genes.
The model assigns no subsystems; reactions are grouped by the KEGG pathway of their KEGG reaction, so a group may be only a fragment of its pathway. Arrows are two-way because the pipeline did not curate directions.

1. dihydrofolate:NAD+ oxidoreductase, EC 1.5.1.3
   H(+) + NADH(2-) + folate <-> dihydrofolate(2-) + NAD(+)  (intracellular)
   Genes: Shew_0874
   KEGG R02235

2. 5,6,7,8-tetrahydrofolate:NAD+ oxidoreductase, EC 1.5.1.3
   H(+) + NADH(2-) + dihydrofolate(2-) <-> (6S)-5,6,7,8-tetrahydrofolate + NAD(+)  (intracellular)
   Genes: Shew_0048 or Shew_0874
   KEGG R00936

3. 5,6,7,8-tetrahydrofolate:NAD+ oxidoreductase, EC 1.5.1.3
   2 H(+) + 2 NADH(2-) + folate <-> (6S)-5,6,7,8-tetrahydrofolate + 2 NAD(+)  (intracellular)
   Genes: Shew_0874
   KEGG R00937

4. 5,6,7,8-tetrahydrofolate:NADP+ oxidoreductase, EC 1.5.1.3
   H(+) + dihydrofolate(2-) + NADPH <-> NADP(+) + (6S)-5,6,7,8-tetrahydrofolate  (intracellular)
   Genes: Shew_0048 or Shew_0874 or MetaCyc_GHQJ_896_MONOMER
   KEGG R00939

5. dihydrofolate:NADP+ oxidoreductase, EC 1.5.1.3
   H(+) + NADPH + folate <-> dihydrofolate(2-) + NADP(+)  (intracellular)
   Genes: Shew_0874
   KEGG R02236

6. 7,8-dihydropteroate:L-glutamate ligase (ADP-forming), EC 6.3.2.12, 6.3.2.17
   H(+) + dihydrofolate(2-) + ADP + phosphate <-> ATP + L-glutamate + 7,8-dihydropteroate  (intracellular)
   Genes: Shew_2305 or MetaCyc_GHQJ_2385_MONOMER
   KEGG R02237

7. 2-amino-4-hydroxy-6-hydroxymethyl-7,8-dihydropteridine-diphosphate:4-aminobenzoate 2-amino-4-hydroxydihydropteridine-6-methenyltransferase, EC 2.5.1.15
   2-Amino-4-hydroxy-6-hydroxymethyl-7,8-dihydropteridine diphosphate + 4-aminobenzoate <-> diphosphate(3-) + 7,8-dihydropteroate  (intracellular)
   Genes: Shew_2833 or MetaCyc_GHQJ_2925_MONOMER
   KEGG R03067

8. 2-amino-4-hydroxy-6-hydroxymethyl-7,8-dihydropteridine:4-aminobenzoate 2-amino-4-hydroxydihydropteridine-6-methenyltransferase, EC 2.5.1.15
   H2O + 7,8-dihydropteroate <-> 4-aminobenzoate + 2-amino-6-(hydroxymethyl)-7,8-dihydropteridin-4-ol  (intracellular)
   Genes: Shew_2833
   KEGG R03066

9. ATP:2-amino-4-hydroxy-6-hydroxymethyl-7,8-dihydropteridine 6'-pyrophosphotransferase, EC 2.7.6.3
   H(+) + 2-Amino-4-hydroxy-6-hydroxymethyl-7,8-dihydropteridine diphosphate + AMP <-> ATP + 2-amino-6-(hydroxymethyl)-7,8-dihydropteridin-4-ol  (intracellular)
   Genes: Shew_1003 or Shew_3132 or MetaCyc_GHQJ_1026_MONOMER or MetaCyc_GHQJ_3237_MONOMER
   KEGG R03503

10. 2-amino-4-hydroxy-6-(D-erythro-1,2,3-trihydroxypropyl)-7,8-dihydropteridine glycolaldehyde-lyase, EC 4.1.2.25
   7,8-dihydroneopterin <-> glycolaldehyde + 2-amino-6-(hydroxymethyl)-7,8-dihydropteridin-4-ol  (intracellular)
   Genes: Shew_1002 or MetaCyc_GHQJ_1025_MONOMER
   KEGG R03504

11. 4-amino-4-deoxychorismate pyruvate-lyase, EC 4.1.3.38
   H(+) + pyruvate + 4-aminobenzoate <-> 4-amino-4-deoxychorismate(1-)  (intracellular)
   Genes: Shew_1577
   KEGG R05553

12. chorismate:L-glutamine aminotransferase, EC 2.6.1.85
   chorismate(2-) + L-glutamine zwitterion <-> 4-amino-4-deoxychorismate(1-) + L-glutamate  (intracellular)
   Genes: Shew_0575 or Shew_1903 or MetaCyc_GHQJ_1834_MONOMER or MetaCyc_GHQJ_1966_MONOMER
   KEGG R01716

13. Tetrahydrofolyl-[Glu](n):L-glutamate gamma-ligase (ADP-forming), EC 6.3.2.17
   Tetrahydrofolyl-[Glu](n) + ATP + L-glutamate <-> Tetrahydrofolyl-[Glu](n) + ADP + phosphate  (intracellular)
   Genes: Shew_2305
   KEGG R04241

14. Tetrahydrofolate:L-glutamate gamma-ligase (ADP-forming), EC 6.3.2.17
   ATP + (6S)-5,6,7,8-tetrahydrofolate + L-glutamate <-> a tetrahydrofolate-glutamate + ADP + phosphate  (intracellular)
   Genes: Shew_2305
   KEGG R00942

15. GTP 8,9-lyase (cyclic pyranopterin monophosphate-forming), EC 4.1.99.18
   H2O + GTP <-> diphosphate(3-) + cyclic pyranopterin monophosphate hydrate  (intracellular)
   Genes: Shew_0087 or Shew_0089 or Shew_3688
   KEGG R09394

16. R09395
   cyclic pyranopterin monophosphate hydrate + 2 a sulfur acceptor <-> Molybdopterin  (intracellular)
   Genes: Shew_0090 or Shew_0091
   KEGG R09395

17. R04638, EC 3.6.1.-, 3.6.1.n4
   H2O + 7,8-dihydroneopterin 3'-triphosphate(4-) <-> H(+) + diphosphate(3-) + 7,8-dihydroneopterin 3'-phosphate(2-)  (intracellular)
   KEGG R04638

18. R04621, EC 3.6.1.-
   phosphate + 7,8-dihydroneopterin <-> 7,8-dihydroneopterin 3'-phosphate(2-) + H2O  (intracellular)
   KEGG R04621

19. 5,6,7,8-tetrahydrofolate:NADP+ oxidoreductase, EC 1.5.1.3
   2 H(+) + 2 NADPH + folate <-> 2 NADP(+) + (6S)-5,6,7,8-tetrahydrofolate  (intracellular)
   Genes: Shew_0874
   KEGG R00940

20. 7-aminomethyl-7-carbaguanine:NADP+ oxidoreductase, EC 1.7.1.13
   3 H(+) + 7-cyano-7-deazaguanine + 2 NADPH <-> 7-ammoniomethyl-7-deazaguanine + 2 NADP(+)  (intracellular)
   Genes: Shew_2654 or MetaCyc_GHQJ_2744_MONOMER
   KEGG R07605

21. 2-Amino-4-hydroxy-6-(erythro-1,2,3-trihydroxypropyl) dihydropteridine triphosphate hydrolase, EC 3.5.4.16
   H(+) + H2O + 7,8-dihydroneopterin 3'-triphosphate(4-) <-> 2,5-Diamino-6-(5'-triphosphoryl-3',4'-trihydroxy-2'-oxopentyl)- amino-4-oxopyrimidine  (intracellular)
   Genes: Shew_3486
   KEGG R04639

22. 2,5-Diaminopyrimidine nucleoside triphosphate mutase, EC 3.5.4.16
   H(+) + triaminopyrimidine triphosphate <-> 2,5-Diamino-6-(5'-triphosphoryl-3',4'-trihydroxy-2'-oxopentyl)- amino-4-oxopyrimidine  (intracellular)
   Genes: Shew_3486
   KEGG R05048

23. GTP 8,9-hydrolase, EC 3.5.4.16
   H(+) + H2O + GTP <-> Formamidopyrimidine nucleoside triphosphate  (intracellular)
   Genes: Shew_3486
   KEGG R00428

24. formamidopyrimidine nucleoside triphosphate amidohydrolase, EC 3.5.4.16
   H2O + Formamidopyrimidine nucleoside triphosphate <-> 2 H(+) + formate + triaminopyrimidine triphosphate  (intracellular)
   Genes: Shew_3486
   KEGG R05046

25. 2-Amino-4-hydroxy-6-(erythro-1,2,3-trihydroxypropyl) dihydropteridine triphosphate phosphohydrolase (alkaline optimum), EC 3.1.3.1
   3 H2O + 7,8-dihydroneopterin 3'-triphosphate(4-) <-> 2 H(+) + 3 phosphate + 7,8-dihydroneopterin  (intracellular)
   Genes: Shew_0832 or Shew_1157 or Shew_1158 or Shew_3226
   KEGG R04620

26. 6-carboxy-5,6,7,8-tetrahydropterin ammonia-lyase, EC 4.3.99.3
   H(+) + 6-carboxy-5,6,7,8-tetrahydropterin <-> NH4(+) + 7-carboxy-7-deazaguanine  (intracellular)
   Genes: Shew_2061
   KEGG R10002

27. 7-carboxy-7-carbaguanine:ammonia ligase (ADP-forming), EC 6.3.4.20
   H(+) + H2O + 7-cyano-7-deazaguanine + ADP + phosphate <-> NH4(+) + ATP + 7-carboxy-7-deazaguanine  (intracellular)
   Genes: Shew_2062
   KEGG R09978

Genes: Shew_0048, Shew_0874, MetaCyc_GHQJ_896_MONOMER, Shew_0575, Shew_1903, MetaCyc_GHQJ_1834_MONOMER, MetaCyc_GHQJ_1966_MONOMER, Shew_1577, Shew_2305, MetaCyc_GHQJ_2385_MONOMER, Shew_2833, MetaCyc_GHQJ_2925_MONOMER, Shew_1003, Shew_3132, MetaCyc_GHQJ_1026_MONOMER, MetaCyc_GHQJ_3237_MONOMER, Shew_1002, MetaCyc_GHQJ_1025_MONOMER, Shew_3486, Shew_0832, Shew_1157, Shew_1158, Shew_3226, Shew_0087, Shew_0089, Shew_3688, Shew_0090, Shew_0091, Shew_2061, Shew_2062, Shew_2654, MetaCyc_GHQJ_2744_MONOMER

Subsystem: Folate biosynthesis